Threonine and Lysine Metabolism in an organism or community that the file does not name
Subsystem of E. coli iJR904 (bioasp/meneco-pp), a genome-scale metabolic model of an organism or community that the file does not name. It holds 6 reactions.
The model file names no subsystems; reactions are grouped by the subsystem or pathway that their identifiers have in BiGG, VMH, KEGG or MetaCyc, so a group may be only a fragment of its pathway.

- L-Aspartate 4-semialdehyde + NADP+ + Phosphate <=> H+ + NADPH + 4-Phospho-L-aspartate in the cytosol. Aspartate-semialdehyde dehydrogenase (EC 1.2.1.11), no gene assigned.
- 26dap-LL <=> Meso-2,6-Diaminoheptanedioate in the cytosol. Diaminopimelate epimerase (EC 5.1.1.7), no gene assigned.
- 2,3-Dihydrodipicolinate + H+ + NADPH => NADP+ + 2,3,4,5-Tetrahydrodipicolinate in the cytosol. Dihydrodipicolinate reductase (NADPH) (EC 1.3.1.26), no gene assigned.
- ATP C10H12N5O13P3 + hom-L => ADP C10H12N5O10P2 + H+ + O-Phospho-L-homoserine in the cytosol. Homoserine kinase (EC 2.7.1.39), no gene assigned.
- H2O + O-Phospho-L-homoserine => thr-L + Phosphate in the cytosol. Threonine synthase (EC 4.2.3.1), no gene assigned.
- 2-Oxoglutarate + N-Succinyl-LL-2,6-diaminoheptanedioate <=> glu-L + N-Succinyl-2-L-amino-6-oxoheptanedioate in the cytosol. Succinyldiaminopimelate transaminase (EC 2.6.1.17), no gene assigned.